Nitrogen cycle - Staphylococcus aureus subsp. aureus ST228/15532 (MRSA)
KEGG pathway sauk01310
Organism: Staphylococcus aureus subsp. aureus ST228/15532 (MRSA) (Prokaryotes > Bacteria > Bacilli > Staphylococcus)
The steps and any description are KEGG's general ones. This genome's genes are matched to them by orthology.
Class: Pathway map

Dissimilatory nitrate reduction, nitrate => ammonia (module M00530, partly present)
Step 1: Nitrate => Nitrite. Nitrite + Acceptor + H2O <=> Nitrate + Reduced acceptor (R00798, EC 1.7.99.-). Catalysed by nitrate reductase / nitrite oxidoreductase, alpha subunit: narG (SAI3T3_1017760); nitrate reductase / nitrite oxidoreductase, beta subunit: narH (SAI3T3_1017750); nitrate reductase gamma subunit: narI (SAI3T3_1017730). Alternatively: Nitrate + Hydroquinone <=> Nitrite + Quinone + H2O (R09497, EC 1.7.5.1). Catalysed by nitrate reductase / nitrite oxidoreductase, alpha subunit: narG; nitrate reductase / nitrite oxidoreductase, beta subunit: narH; nitrate reductase gamma subunit: narI.
Step 2: Nitrite => Ammonia. Ammonia + 3 NAD+ + 2 H2O <=> Nitrite + 3 NADH + 3 H+ (R00787, EC 1.7.1.4). Catalysed by nitrite reductase [NAD(P)H] large subunit: SAI3T3_1017780.
